One subsystem of BiGGr 511693_15, a genome-scale metabolic model of Escherichia coli BL21 (genome 511693.15): 9 reactions and 9 genes.
The model file names no subsystems; reactions are grouped by the subsystem or pathway that their identifiers have in BiGG, VMH, KEGG or MetaCyc, so a group may be only a fragment of its pathway.

- cytidine + GTP(4-) → cytidine 5'-monophosphate(2-) + GDP(3-) + hydron in the cytosol. cytidine kinase (GTP), encoded by HBIDNICO_01959. Rhea 28162.
- 2'-deoxyuridine + phosphate ⇌ 2-deoxy-alpha-D-ribose 1-phosphate(2-) + uracil in the cytosol. deoxyuridine phosphorylase, encoded by HBIDNICO_04307 or HBIDNICO_04309. Rhea 22824.
- 2'-deoxyadenosine + phosphate ⇌ 2-deoxy-alpha-D-ribose 1-phosphate(2-) + adenine in the cytosol. purine-nucleoside phosphorylase (Deoxyadenosine), encoded by HBIDNICO_04309. Rhea 27742.
- ATP(4-) + uridine → ADP(3-) + hydron + uridine 5'-monophosphate(2-) in the cytosol. uridine kinase (ATP:Uridine), encoded by HBIDNICO_01959. Rhea 16825.
- GTP(4-) + H2O → guanosine 5'-monophosphate(2-) + hydron + diphosphate(3-) in the cytosol. Nucleoside triphosphate pyrophosphorylase (gtp), encoded by HBIDNICO_00098 or HBIDNICO_02614. Rhea 29391.
- ADP-D-ribose(2-) + H2O → adenosine 5'-monophosphate(2-) + 2 hydron + D-ribofuranose 5-phosphate(2-) in the cytosol. ADPribose diphosphatase, encoded by HBIDNICO_03244 or HBIDNICO_02889. Rhea 10412.
- H2O + ITP(4-) → hydron + IMP(2-) + diphosphate(3-) in the cytosol. Nucleoside triphosphate pyrophosphorylase (itp), encoded by HBIDNICO_02780. Rhea 29399.
- H2O + XTP(4-) → hydron + diphosphate(3-) + 5'-xanthylate(2-) in the cytosol. Nucleoside triphosphate pyrophosphorylase (xtp), encoded by HBIDNICO_02780. Rhea 28610.
- ATP(4-) + pyridoxaminium(1+) → ADP(3-) + hydron + pyridoxamine 5'-phosphate(1-) in the cytosol. pyridoxamine kinase, encoded by HBIDNICO_02290. Rhea 25104.

Subsystem: Nucleotide Metabolism